One subsystem of AGORA2 Enterococcus faecalis B1005, a genome-scale metabolic model of Enterococcus faecalis B1005, version 2.01: 4 reactions and 6 genes.

1. Citrate Lyase, EC 4.1.3.6
   Citrate => Acetate + Oxaloacetate  (cytosol)
   Genes: SMW_RS04190 or SMW_RS04185 or SMW_RS04195

2. Malate Dehydrogenase, EC 1.1.1.299, 1.1.1.37
   L-malate + NAD+ <=> H+ + NADH + Oxaloacetate  (cytosol)
   Genes: 1157378.3.243_38.peg or 1157378.3.754_38.peg

3. fumarate reductase, EC 1.3.99.1
   Fumarate + Ubiquinol-8 => Ubiquinone-8 + Succinate  (cytosol)

4. succinate dehydrogenase, EC 1.3.5.2
   FAD + Succinate <=> FADH2 + Fumarate  (cytosol)
   Genes: SMW_RS15440

Genes: SMW_RS04190, SMW_RS04185, SMW_RS04195, 1157378.3.243_38.peg, 1157378.3.754_38.peg, SMW_RS15440

Subsystem: Citric acid cycle